Cyanoamino acid metabolism in Klebsiella pneumoniae KCTC 2242
Subsystem of Path2Models BMID000000142801, a genome-scale metabolic model of Klebsiella pneumoniae KCTC 2242. It holds 10 reactions and 9 genes.
The model assigns no subsystems; reactions are grouped by the KEGG pathway of their KEGG reaction, so a group may be only a fragment of its pathway. Arrows are two-way because the pipeline did not curate directions.

- (6R)-5,10-methylenetetrahydrofolate + H2O + glycine ⇌ L-serine + (6S)-5,6,7,8-tetrahydrofolate in the intracellular. 5,10-Methylenetetrahydrofolate:glycine hydroxymethyltransferase (EC 2.1.2.1), encoded by KPN2242_17450 or KPN2242_19835.
- H2O + gamma-Glutamyl-beta-cyanoalanine ⇌ H(+) + 3-cyano-L-alaninate + L-glutamate in the intracellular. (5-Glutamyl)-peptide:amino-acid 5-glutamyltransferase (EC 2.3.2.2), encoded by KPN2242_11720 or KPN2242_22055.
- H2O + gamma-glutamyl-beta-aminopropiononitrile ⇌ β-aminopropionitrile + L-glutamate in the intracellular. gamma-Glutamyl-beta-aminopropiononitrile amidohydrolase (EC 2.3.2.2), encoded by KPN2242_11720 or KPN2242_22055.
- H2O + linamarin ⇌ beta-D-glucose + 2-hydroxy-2-methylpropanenitrile in the intracellular. RXN-5341.c (EC 3.2.1.21), encoded by KPN2242_15900.
- beta-D-glucose + (2R)-2-hydroxy-2-methylbutanenitrile ⇌ lotaustralin + H2O in the intracellular. RXN-9674.c (EC 3.2.1.21), encoded by KPN2242_15900.
- H2O + dhurrin ⇌ beta-D-glucose + (S)-4-hydroxymandelonitrile in the intracellular. RXN-9588.c (EC 3.2.1.-, 3.2.1.21), encoded by KPN2242_15900.
- H2O + (R)-amygdalin ⇌ (R)-prunasin + D-glucopyranose in the intracellular. amygdalin beta-glucosidase (EC 3.2.1.117, 3.2.1.21), encoded by KPN2242_15900.
- H2O + (R)-prunasin ⇌ mandelonitrile + D-glucopyranose in the intracellular. (R)-Prunasin beta-D-glucohydrolase (EC 3.2.1.118, 3.2.1.21), encoded by KPN2242_15900.
- H(+) + diphosphate(3-) + AMP + L-asparagine zwitterion ⇌ NH4(+) + ATP + L-aspartate(1-) in the intracellular. L-aspartate:ammonia ligase (AMP-forming) (EC 6.3.1.1, 6.3.5.4), encoded by KPN2242_23805 or KPN2242_06315 or KPN2242_08940 or KPN2242_09125.
- NH4(+) + L-aspartate(1-) ⇌ L-asparagine zwitterion + H2O in the intracellular. L-Asparagine amidohydrolase (EC 3.5.1.1, 3.5.1.38, 3.5.5.4), encoded by KPN2242_08940 or KPN2242_09125 or KPN2242_06315 or KPN2242_23805.